Steroid biosynthesis in Saccharomyces cerevisiae S288C
Subsystem of The Consensus Genome-Scale Metabolic Model of Yeast (hongzhonglu/digital_cell_course), a genome-scale metabolic model of Saccharomyces cerevisiae S288C. It holds 19 reactions and 14 genes.

1. acyl-CoA:sterol acyltransferase (oleoyl-CoA:ergosterol), ER membrane, EC 2.3.1.26
   oleoyl-CoA + ergosterol -> CoA + ergosteryl oleate  (endoplasmic reticulum membrane)
   Genes: ARE1 [YCR048W] or ARE2 [YNR019W]
   Evidence: PMID 10672016
   Note: rxnDirection curated (PR #227)

2. C-s24 sterol reductase, EC 1.3.1.71
   ergosta-5,7,22,24(28)-tetraen-3beta-ol + H+ + NADPH -> ergosterol + NADP(+)  (endoplasmic reticulum)
   Genes: ERG4 [YGL012W]

3. lanosterol synthase, EC 5.4.99.7
   (S)-2,3-epoxysqualene -> lanosterol  (cytoplasm)
   Genes: ERG7 [YHR072W]

4. cytochrome P450 lanosterol 14-alpha-demethylase (NADP), EC 1.14.13.70, 1.6.2.4
   2 H+ + lanosterol + 3 NADPH + 3 oxygen -> 4,4-dimethyl-5alpha-cholesta-8,14,24-trien-3beta-ol + formate + 4 H2O + 3 NADP(+)  (cytoplasm)
   Genes: ERG11 [YHR007C] and NCP1 [YHR042W]
   Evidence: PMID 10622712

5. C-14 sterol reductase, EC 1.3.1.70
   4,4-dimethyl-5alpha-cholesta-8,14,24-trien-3beta-ol + H+ + NADPH -> 14-demethyllanosterol + NADP(+)  (cytoplasm)
   Genes: ERG24 [YNL280C]

6. C-4 sterol methyl oxidase (4,4-dimethylzymosterol), EC 1.14.13.72
   14-demethyllanosterol [cytoplasm] + 5 H+ [cytoplasm] + 3 oxygen [cytoplasm] + 6 Ferrocytochrome b5 [endoplasmic reticulum membrane] -> 4beta-methylzymosterol-4alpha-carboxylic acid [cytoplasm] + 4 H2O [cytoplasm] + 6 Ferricytochrome b5 [endoplasmic reticulum membrane]
   Genes: ERG25 [YGR060W]
   Note: model.S(601,217) curated (PR #222)

7. C-3 sterol dehydrogenase (4-methylzymosterol), EC 1.1.1.170
   4beta-methylzymosterol-4alpha-carboxylic acid + NAD -> 3-dehydro-4-methylzymosterol + CO2 + NADH  (cytoplasm)
   Genes: ERG26 [YGL001C]
   Note: model.S(601,211) curated (PR #222)

8. C-3 sterol keto reductase (4-methylzymosterol), EC 1.1.1.270
   3-dehydro-4-methylzymosterol + H+ + NADPH -> 4alpha-methylzymosterol + NADP(+)  (cytoplasm)
   Genes: ERG27 [YLR100W]

9. C-4 methyl sterol oxidase, EC 1.14.13.72
   4alpha-methylzymosterol + H+ + NADPH + oxygen -> H2O + NADP(+) + zymosterol intermediate 1a  (cytoplasm)
   Genes: ERG25 [YGR060W]

10. C-3 sterol dehydrogenase, EC 1.1.1.170
   NADP(+) + zymosterol intermediate 1c -> CO2 + NADPH + zymosterol intermediate 2  (cytoplasm)
   Genes: ERG26 [YGL001C]
   Evidence: PMID 22194828
   Note: model.S(601,210) curated (PR #222)

11. C-3 sterol keto reductase (zymosterol), EC 1.1.1.270
   H+ + NADPH + zymosterol intermediate 2 -> NADP(+) + zymosterol  (cytoplasm)
   Genes: ERG27 [YLR100W]

12. S-adenosyl-methionine delta-24-sterol-c-methyltransferase, EC 2.1.1.41
   S-adenosyl-L-methionine + zymosterol -> fecosterol + H+ + S-adenosyl-L-homocysteine  (cytoplasm)
   Genes: ERG6 [YML008C]

13. cholestenol delta-isomerase, lumped reaction
   oxygen + S-adenosyl-L-methionine + zymosterol -> ergosta-5,7,22,24(28)-tetraen-3beta-ol + H+ + 2 H2O + S-adenosyl-L-homocysteine  (cytoplasm)

14. C-4 methyl sterol oxidase, EC 1.14.13.72
   H+ + NADPH + oxygen + zymosterol intermediate 1a -> 2 H2O + NADP(+) + zymosterol intermediate 1b  (cytoplasm)
   Genes: ERG25 [YGR060W]

15. C-4 methyl sterol oxidase, EC 1.14.13.72
   NADPH + oxygen + zymosterol intermediate 1b -> H2O + NADP(+) + zymosterol intermediate 1c  (cytoplasm)
   Genes: ERG25 [YGR060W]
   Evidence: PMID 22194828
   Note: model.S(601,216) curated (PR #222)

16. squalene epoxidase (NAD), EC 1.14.14.17
   H+ + NADH + oxygen + squalene -> (S)-2,3-epoxysqualene + H2O + NAD  (endoplasmic reticulum)
   Genes: ERG1 [YGR175C]
   Evidence: PMID 10622712

17. squalene epoxidase (NADP), EC 1.14.14.17
   H+ + NADPH + oxygen + squalene -> (S)-2,3-epoxysqualene + H2O + NADP(+)  (endoplasmic reticulum)
   Genes: ERG1 [YGR175C]
   Evidence: PMID 10622712

18. squalene synthase, EC 2.5.1.21
   2 farnesyl diphosphate + H+ + NADPH -> 2 diphosphate + NADP(+) + squalene  (cytoplasm)
   Genes: ERG9 [YHR190W]

19. UDP-glucose:ergosterol glucosyltransferase, EC 2.4.1.173
   ergosterol + UDP-D-glucose -> ergosterol 3-beta-D-glucoside + H+ + UDP  (cytoplasm)
   Genes: ATG26 [YLR189C]
   Evidence: PMID 10224056